Lactobacillus johnsonii strain UBA1156 (Tjmoutinho/Lactobacillus), a genome-scale metabolic model of Lactobacillus johnsonii: subsystems with one or two reactions
The model file names no subsystems; reactions are grouped by the subsystem or pathway that their identifiers have in BiGG, VMH, KEGG or MetaCyc, so a group may be only a fragment of its pathway.

S-adenosyl-L-methionine cycle I
1. S-ribosylhomocysteine lyase, EC 4.4.1.21
   S-Ribosylhomocysteine → Homocysteine + 4-5-dihydroxy-2-3-pentanedione  (cytosol)
   Genes: 33959_._342_._peg_._1469

Methane metabolism
1. ATP:D-fructose-6-phosphate 1-phosphotransferase, EC 2.7.1.11
   ATP + D-fructose-6-phosphate ⇌ ADP + H+ + D-fructose-1,6-bisphosphate  (cytosol)
   Genes: 33959_._342_._peg_._1430 or (33959_._342_._peg_._1127 or 33959_._342_._peg_._1128)
2. D-fructose-1,6-bisphosphate D-glyceraldehyde-3-phosphate-lyase (glycerone-phosphate-forming), EC 4.1.2.13
   D-fructose-1,6-bisphosphate ⇌ Glycerone-phosphate + Glyceraldehyde3-phosphate  (cytosol)
   Genes: 33959_._342_._peg_._453

(aminomethyl)phosphonate degradation
1. diphosphate phosphohydrolase, EC 3.6.1.1
   H2O + PPi → 2 Phosphate + H+  (cytosol)
   Genes: 33959_._342_._peg_._791

beta-Alanine metabolism
1. N-Acetyl-beta-alanine amidohydrolase, EC 3.5.1.21
   H2O + N-Acetyl-beta-alanine ⇌ Acetate + beta-Alanine  (cytosol)
   Genes: 33959_._342_._peg_._55

Phosphonate and phosphinate metabolism
1. CTP:ethanolamine-phosphate cytidylyltransferase, EC 2.7.7.14
   CTP + Ciliatine ⇌ PPi + H+ + CMPciliatine  (cytosol)
   Genes: 33959_._342_._peg_._238

Ascorbate and aldarate metabolism
1. galactarate hydro-lyase (5-dehydro-4-deoxy-D-glucarate-forming), EC 4.2.1.42
   D-Mucic acid → H2O + 5-Dehydro-4-deoxy-D-glucarate  (cytosol)
   Genes: 33959_._342_._peg_._1461
2. rxn07493, EC 2.7.7.-, 2.7.7.69
   Phosphate + H+ + GDP-L-galactose ⇌ GDP + L-Galactose 1-phosphate  (cytosol)
   Genes: 33959_._342_._peg_._1629

Taurine and hypotaurine metabolism
1. ATP:acetate phosphotransferase, EC 2.7.2.1, 2.7.2.15
   ATP + Acetate ⇌ ADP + Acetylphosphate  (cytosol)
   Genes: 33959_._342_._peg_._866 or 33959_._342_._peg_._968
2. acetyl-CoA:phosphate acetyltransferase, EC 2.3.1.8
   Phosphate + Acetyl-CoA ⇌ CoA + Acetylphosphate  (cytosol)
   Genes: 33959_._342_._peg_._838

pyruvate fermentation to opines
1. N-(D-1-carboxyethyl)-beta-alanine:NAD+ oxidoreductase (beta-alanine-forming), EC 1.5.1.26
   H2O + NAD + beta-Alanopine ⇌ NADH + Pyruvate + H+ + beta-Alanine  (cytosol)
   Genes: 33959_._342_._peg_._1207

Phenylalanine metabolism
1. acetaldehyde:NAD+ oxidoreductase (CoA-acetylating), EC 1.2.1.10
   NAD + CoA + Acetaldehyde ⇌ NADH + Acetyl-CoA + H+  (cytosol)
   Genes: 33959_._342_._peg_._689
2. L-phenylalanine carboxy-lyase (phenylethylamine-forming), EC 4.1.1.28, 4.1.1.53
   L-Phenylalanine + H+ → CO2 + Phenethylamine  (cytosol)
   Genes: 33959_._342_._peg_._515

Fatty Acid Degradation
1. Acetyl-CoA:acetyl-CoA C-acetyltransferase, EC 2.3.1.9
   2 Acetyl-CoA ⇌ CoA + Acetoacetyl-CoA  (cytosol)
   Genes: 33959_._342_._peg_._209 or 33959_._342_._peg_._209
2. primary_alcohol:NAD+ oxidoreductase, EC 1.1.1.1, 1.1.1.71
   NAD + 1-Alcohol ⇌ NADH + H+ + RCHO  (cytosol)
   Genes: 33959_._342_._peg_._563 or 33959_._342_._peg_._689

L-proline biosynthesis II (from arginine)
1. L-Citrulline N5-carbamoyldihydrolase, EC 3.5.1.20
   H2O + 2 H+ + Citrulline ⇌ CO2 + NH3 + Ornithine  (cytosol)
   Genes: 33959_._342_._peg_._1199 or 33959_._342_._peg_._326 or 33959_._342_._peg_._576

poly(ribitol phosphate) wall teichoic acid biosynthesis I (B. subtilis)
1. UDP-N-acetyl-D-mannosamine:N-acetyl-beta-D-glucosaminyldiphosphoundecaprenol beta-1,4-N-acetylmannosaminyltransferase, EC 2.4.1.187
   UDP-N-acetyl-D-mannosamine + Undecaprenyl diphospho N-acetyl-glucosamine ⇌ UDP + N-Acetyl-beta-D-mannosaminyl-1,4-N-acetyl-D- glucosaminyldiphosphoundecaprenol  (cytosol)
   Genes: 33959_._342_._peg_._666

Steroid biosynthesis
1. rxn07312, EC 2.1.1.41
   S-Adenosyl-L-methionine + Cycloartenol ⇌ S-Adenosyl-homocysteine + H+ + 24-Methylenecycloartanol  (cytosol)
   Genes: 33959_._342_._peg_._1208
2. S-Adenosyl-L-methionine:zymosterol C-methyltransferase, EC 2.1.1.41
   S-Adenosyl-L-methionine + Zymosterol ⇌ S-Adenosyl-homocysteine + H+ + Fecosterol  (cytosol)
   Genes: 33959_._342_._peg_._1208

fructan biosynthesis
1. sucrose:sucrose 1'-beta-D-fructosyltransferase, EC 2.4.1.99
   2 Sucrose ⇌ D-Glucose + 1F-beta-D-Fructosylsucrose  (cytosol)
   Genes: 33959_._342_._peg_._663

glycerol degradation I
1. glycerol transport in/out via diffusion reversible
   Glycerol [cytosol] ⇌ Glycerol [extracellular]
   Genes: 33959_._342_._peg_._472

citrate lyase activation
1. ATP:3'-dephospho-CoA 5-triphosphoribosyltransferase, EC 2.4.2.52, 2.7.8.25
   ATP + Dephospho-CoA ⇌ Adenine + 2'-(5''-triphosphoribosyl)-3'-dephospho-CoA  (cytosol)
   Genes: 33959_._342_._peg_._919

Inositol phosphate metabolism
1. ATP:1D-myo-inositol-1,3,4,6-tetrakisphosphate 5-phosphotransferase, EC 2.7.1.140
   ATP + Inositol 1,3,4,6-tetrakisphosphate ⇌ ADP + Inositol 1,3,4,5,6-pentakisphosphate  (cytosol)
   Genes: 33959_._342_._peg_._82

Clavulanic acid biosynthesis
1. rxn03762, EC 2.5.1.66
   L-Arginine + Glyceraldehyde3-phosphate ⇌ Phosphate + H+ + L-N2-(2-Carboxyethyl)arginine  (cytosol)
   Genes: 33959_._342_._peg_._168

Riboflavin metabolism
1. ATP:riboflavin 5'-phosphotransferase, EC 2.7.1.26
   ATP + Riboflavin ⇌ ADP + FMN + H+  (cytosol)
   Genes: 33959_._342_._peg_._1221 and 33959_._342_._peg_._1221
2. ATP:FMN adenylyltransferase, EC 2.7.7.2
   ATP + FMN → PPi + FAD  (cytosol)
   Genes: 33959_._342_._peg_._1221 and 33959_._342_._peg_._1221

Synthesis and degradation of ketone bodies
1. acetyl-CoA:acetoacetyl-CoA C-acetyltransferase (thioester-hydrolysing, carboxymethyl-forming), EC 2.3.3.10, 4.1.3.5
   H2O + Acetyl-CoA + Acetoacetyl-CoA → CoA + H+ + HMG-CoA  (cytosol)
   Genes: 33959_._342_._peg_._207

Ether lipid metabolism
1. rxn07261, EC 2.7.8.1
   CMP + 2 H+ + Plasmenylethanolamine ⇌ CDPethanolamine + 1-Alkenyl-2-acylglycerol  (cytosol)
   Genes: 33959_._342_._peg_._1010
2. CDPethanolamine:1-alkyl-2-acylglycerol ethanolaminephosphotransferase, EC 2.7.8.1
   CDPethanolamine + 1-Alkyl-2-acylglycerol ⇌ CMP + 2 H+ + 1-Alkyl-2-acylglycerophosphoethanolamine  (cytosol)
   Genes: 33959_._342_._peg_._1010

succinoglycan biosynthesis
1. UDP galactose:undecaprenyl-phosphate galactose phosphotransferase, EC 2.7.8.6
   UDP-galactose + Undecaprenylphosphate ⇌ UMP + alpha-D-Galactosyl-diphosphoundecaprenol  (cytosol)
   Genes: 33959_._342_._peg_._1065

Lysine degradation
1. 6-Amino-2-oxohexanoate cyclation
   2-Oxo-6-aminocaproate → H2O + H+ + delta1-Piperideine-2-carboxylate  (cytosol)

Chloroalkane and chloroalkene degradation
1. trans-3-Chloro-2-propene-1-ol:NAD+ oxidoreductase, EC 1.1.1.1
   NAD + trans-3-Chloro-2-propene-1-ol ⇌ NADH + H+ + 3-Chloroallyl aldehyde  (cytosol)
   Genes: 33959_._342_._peg_._563 or 33959_._342_._peg_._689
2. cis-3-Chloro-2-propene-1-ol:NAD+ oxidoreductase, EC 1.1.1.1
   NAD + cis-3-Chloro-2-propene-1-ol ⇌ NADH + H+ + cis-3-Chloroallyl aldehyde  (cytosol)
   Genes: 33959_._342_._peg_._563 or 33959_._342_._peg_._689

Flavone and flavonol biosynthesis
1. S-Adenosyl-L-methionine:5,7,4'-trihydroxyflavone 4'-O-methyltransferase, EC 2.1.1.75
   S-Adenosyl-L-methionine + Apigenin ⇌ S-Adenosyl-homocysteine + H+ + Acacetin  (cytosol)
   Genes: 33959_._342_._peg_._1240

Butanoate metabolism
1. (R)-Acetoin racemase, EC 5.1.2.4
   ACTN ⇌ (S)-Acetoin  (cytosol)
   Genes: 33959_._342_._peg_._1272

rubber biosynthesis
1. Farnesyl diphosphate:Isopentenyl diphosphate farnesyl cistransferase, EC 2.5.1.-
   Isopentenyldiphosphate + Farnesyldiphosphate → PPi + H+ + trans,trans,cis-Geranylgeranyl diphosphate  (cytosol)
   Genes: 33959_._342_._peg_._1233

Nitrogen metabolism
1. nitrite:NADP+ oxidoreductase, EC 1.7.1.2, 1.7.1.3
   H2O + NADP + Nitrite ⇌ NADPH + H+ + Nitrate  (cytosol)
   Genes: 33959_._342_._peg_._633

sophoraflavanone G biosynthesis
1. dimethylallyl-diphosphate:leachianone-G 2''-dimethylallyltransferase, EC 2.5.1.71
   DMAPP + Leachianone G ⇌ PPi + H+ + Sophoraflavanone G  (cytosol)
   Genes: 33959_._342_._peg_._215

Naphthalene degradation
1. (2-naphthyl)methanol:NAD+ oxidoreductase, EC 1.1.1.1
   NAD + (2-Naphthyl)methanol ⇌ NADH + H+ + 2-Naphthaldehyde  (cytosol)
   Genes: 33959_._342_._peg_._563 or 33959_._342_._peg_._689
2. 1-hydroxymethylnaphthalene:NAD+ oxidoreductase, EC 1.1.1.1
   NAD + 1-Naphthalenemethanol ⇌ NADH + H+ + 1-Naphthaldehyde  (cytosol)
   Genes: 33959_._342_._peg_._563 or 33959_._342_._peg_._689

heterolactic fermentation
1. rxn11040, EC 1.1.1.343, 1.1.1.44
   NAD + 6-Phospho-D-gluconate ⇌ NADH + CO2 + D-Ribulose5-phosphate  (cytosol)
   Genes: 33959_._342_._peg_._352

ATP biosynthesis
1. F(1)-ATPase, EC 3.6.3.14, 7.1.2.2
   ADP [cytosol] + Phosphate [cytosol] + 4 H+ [extracellular] ⇌ H2O [cytosol] + ATP [cytosol] + 3 H+ [cytosol]
   Genes: 33959_._342_._peg_._923 and 33959_._342_._peg_._924 and 33959_._342_._peg_._925 and 33959_._342_._peg_._926 and 33959_._342_._peg_._927

D-Alanine metabolism
1. alanine racemase, EC 5.1.1.1
   L-Alanine ⇌ D-Alanine  (cytosol)
   Genes: 33959_._342_._peg_._1689 or 33959_._342_._peg_._1534
2. D-AlanineD-Alanine ligase (ADP-forming), EC 6.3.2.4
   ATP + 2 D-Alanine → ADP + Phosphate + H+ + Ala-Ala  (cytosol)

Citrate cycle (TCA cycle)
1. (S)-malate hydro-lyase (fumarate-forming), EC 4.2.1.2
   L-Malate ⇌ H2O + Fumarate  (cytosol)
   Genes: 33959_._342_._peg_._1192

Lipopolysaccharide biosynthesis
1. CTP:3-deoxy-D-manno-octulosonate cytidylyltransferase, EC 2.7.7.38
   CTP + KDO → PPi + H+ + CMP-KDO  (cytosol)
   Genes: 33959_._342_._peg_._1232

superpathway of methylglyoxal degradation
1. D-lactate dehydrogenase, EC 1.1.-.-, 1.1.2.4, 1.1.5.-
   D-Lactate + Ubiquinone-8 → Pyruvate + Ubiquinol-8  (cytosol)
   Genes: 33959_._342_._peg_._314

aerobic respiration I (cytochrome c)
1. dihydronicotinamide adenine dinucleotide-coenzyme Q reductase, EC 1.6.5.2, 1.6.5.3, 1.6.5.9
   NADH + H+ + Ubiquinone-8 → NAD + Ubiquinol-8  (cytosol)
   Genes: 33959_._342_._peg_._712

dibenzothiophene desulfurization
1. 2'-hydroxybiphenyl-2-sulfinate sulfohydrolase, EC 3.13.1.3
   H2O + 2'-Hydroxybiphenyl-2-sulfinate ⇌ Sulfite + 2-Biphenylol  (cytosol)
   Genes: 33959_._342_._peg_._155

lactose degradation II
1. 3-Ketolactose galactohydrolase, EC 3.2.1.23
   H2O + 3-Ketolactose ⇌ beta-D-Glucose + 3-Keto-beta-D-galactose  (cytosol)
   Genes: 33959_._342_._peg_._421

Carotenoid biosynthesis
1. violaxanthin-neoxanthin isomerase (epoxide-opening), EC 5.3.99.9
   Violaxanthin ⇌ Neoxanthin  (cytosol)
   Genes: 33959_._342_._peg_._102 or 33959_._342_._peg_._1759
2. violaxanthin-neoxanthin isomerase (epoxide-opening), EC 5.3.99.9
   9'-cis-Neoxanthin ⇌ 9-cis-Violaxanthin  (cytosol)
   Genes: 33959_._342_._peg_._102 or 33959_._342_._peg_._1759

Cyanoamino acid metabolism
1. (Z)-phenylacetaldehyde-oxime hydro-lyase, EC 4.99.1.7
   (Z)-Phenylacetaldehyde oxime ⇌ H2O + Benzyl cyanide  (cytosol)
   Genes: 33959_._342_._peg_._1689

ophiobolin F biosynthesis
1. geranylgeranyl-diphosphate:isopentenyl-diphosphate transtransferase, EC 2.5.1.81
   Isopentenyldiphosphate + Geranylgeranyl diphosphate → PPi + H+ + pendp  (cytosol)
   Genes: 33959_._342_._peg_._597

Valine, leucine and isoleucine degradation
1. acetyl-CoA:propanoyl-CoA 2-C-acetyltransferase, EC 2.3.1.16, 2.3.1.9
   Acetyl-CoA + Propionyl-CoA ⇌ CoA + 2-Methylacetoacetyl-CoA  (cytosol)
   Genes: 33959_._342_._peg_._209
2. L-leucine:NAD+ oxidoreductase(deaminating), EC 1.4.1.9
   H2O + NAD + L-Leucine → NADH + NH3 + H+ + 4MOP  (cytosol)

Metabolism of xenobiotics by cytochrome P450
1. Trichloroethanol:NAD+ oxidoreductase, EC 1.1.1.1
   NADH + H+ + Chloral hydrate ⇌ H2O + NAD + Trichloroethanol  (cytosol)
   Genes: 33959_._342_._peg_._563 or 33959_._342_._peg_._689

Glycosphingolipid biosynthesis - ganglio series
1. CMP-N-acetylneuraminate:alpha-N-acetylneuraminyl-2,3-beta-D-galactoside alpha-2,8-N-acetylneuraminyltransferase, EC 2.4.99.8
   CMP-N-acetylneuraminate + GM3 ⇌ CMP + H+ + GD3  (cytosol)
   Genes: 33959_._342_._peg_._1284
2. D-Galactosyl-N-acetyl-D-galactosaminyl-(N-acetylneuraminyl)-D- galactosyl-D-glucosylceramide galactohydrolase, EC 3.2.1.23
   H2O + GM1 ⇌ Galactose + GM2  (cytosol)
   Genes: 33959_._342_._peg_._421

Benzoate degradation
1. 4-Carboxymuconolactone carboxy-lyase, EC 4.1.1.44
   H+ + 4-Carboxymuconolactone → CO2 + 3-oxoadipate-enol-lactone  (cytosol)
   Genes: 33959_._342_._peg_._686 or 33959_._342_._peg_._687
2. 4-hydroxybenzoate,NADPH:oxygen oxidoreductase (1-hydroxylating, decarboxylating), EC 1.14.13.64
   H2O + NADP + CO2 + Quinol → NADPH + O2 + 2 H+ + 4-Hydroxybenzoate  (cytosol)

Glycerolipid metabolism
1. Glycerol:NAD+ oxidoreductase, EC 1.1.1.-, 1.1.1.1, 1.1.1.21
   NAD + Glycerol ⇌ NADH + H+ + D-Glyceraldehyde  (cytosol)
   Genes: 33959_._342_._peg_._563 or 33959_._342_._peg_._689

Drug metabolism - other enzymes
1. 5'-deoxy-5-fluorocytidine aminohydrolase, EC 3.5.4.5
   H2O + H+ + 5'-Deoxy-5-fluorocytidine ⇌ NH3 + Doxifluridine  (cytosol)
   Genes: 33959_._342_._peg_._1287 or 33959_._342_._peg_._750

C5-Branched dibasic acid metabolism
1. methyloxaloacetate carboxy-lyase (2-oxobutanoate-forming), EC 4.1.1.3
   CO2 + 2-Oxobutyrate ⇌ H+ + Methyloxaloacetate  (cytosol)
   Genes: 33959_._342_._peg_._759

sedoheptulose bisphosphate bypass
1. ATP:Sedoheptulose 7-phosphate 1-phosphotransferase, EC 2.7.1.11
   ATP + Sedoheptulose7-phosphate ⇌ ADP + H+ + Sedoheptulose 1,7-bisphosphate  (cytosol)
   Genes: 33959_._342_._peg_._1430 or (33959_._342_._peg_._1127 or 33959_._342_._peg_._1128)

Glyoxylate and dicarboxylate metabolism
1. hydroxypyruvate carboxy-lyase (glycolaldehyde-forming), EC 4.1.1.40
   H+ + Hydroxypyruvate ⇌ CO2 + Glycolaldehyde  (cytosol)
   Genes: 33959_._342_._peg_._686 or 33959_._342_._peg_._687

pentose phosphate pathway (oxidative branch) I
1. D-glucose-6-phosphate:NADP+ 1-oxidoreductase, EC 1.1.1.363, 1.1.1.49
   NADP + D-glucose-6-phosphate ⇌ NADPH + H+ + 6-phospho-D-glucono-1-5-lactone  (cytosol)
   Genes: 33959_._342_._peg_._953

superpathway of pentose and pentitol degradation
1. D-Arabinonate hydro-lyase, EC 4.2.1.5
   D-Arabinonate ⇌ H2O + 2-Dehydro-3-deoxy-D-xylonate  (cytosol)
   Genes: 33959_._342_._peg_._185

glycine betaine biosynthesis IV (from glycine)
1. S-adenosyl-L-methionine:N,N-dimethylglycine N-methyltransferase, EC 2.1.1.-, 2.1.1.157, 2.1.1.161
   S-Adenosyl-homocysteine + H+ + BET → S-Adenosyl-L-methionine + Dimethylglycine  (cytosol)
2. S-adenosyl-L-methionine:sarcosine N-methyltransferase, EC 2.1.1.-, 2.1.1.156, 2.1.1.157
   S-Adenosyl-homocysteine + H+ + Dimethylglycine → S-Adenosyl-L-methionine + Sarcosine  (cytosol)

Fatty acid biosynthesis
1. fatty-acyl-ACP hydrolase, EC 3.1.2.14
   ocdca + ACP → H2O + Octadecanoyl-ACP  (cytosol)
2. FabH, EC 2.3.1.180
   CoA + CO2 + Acetoacetyl-ACP → Acetyl-CoA + Malonyl-acyl-carrierprotein-  (cytosol)

Valine, leucine and isoleucine biosynthesis
1. L-Isoleucine:NAD+ oxidoreductase(deaminating), EC 1.4.1.9
   H2O + NAD + L-Isoleucine → NADH + NH3 + H+ + 3MOP  (cytosol)

L-leucine degradation I
1. 4-methyl-2-oxopentanoate:NAD+ oxidoreductase (CoA-mehtylpropanoylating), EC 1.2.1.25
   NAD + CoA + 4MOP → NADH + CO2 + Isovaleryl-CoA  (cytosol)

enterobacterial common antigen biosynthesis
1. UDP-N-acetyl-D-glucosamine:undecaprenyl-phosphate N-acetyl-D-glucosamine phosphotransferase, EC 2.7.8.33
   UDP-N-acetylglucosamine + Undecaprenylphosphate → UMP + Undecaprenyl diphospho N-acetyl-glucosamine  (cytosol)

L-isoleucine degradation I
1. (S)-3-methyl-2-oxopentanoate:NAD+ 2-oxidoreductase (CoA-methylbutanoylating), EC 1.2.1.-, 1.2.1.25
   NAD + CoA + 3MOP → NADH + CO2 + 2-Methylbutyryl-CoA  (cytosol)